Purine catabolism in Streptococcus pseudopneumoniae IS7493
Subsystem of AGORA 1.03 Streptococcus pseudopneumoniae IS7493, a genome-scale metabolic model of Streptococcus pseudopneumoniae IS7493. It holds 9 reactions and 7 genes.

- 5-amino-1-(5-phospho-D-ribosyl)imidazole-4-carboxylate + H+ => 5-amino-1-(5-phospho-D-ribosyl)imidazole + CO2 in the cytosol. 5aizc decarboxylase, encoded by (g.23632.CDS.922 and g.23632.CDS.809) or g.23632.CDS.922 or g.23632.CDS.809.
- H2O + IMP => Inosine + phosphate in the cytosol. 5-Nucleotidase (IMP) (EC 3.1.3.5, 3.1.3.99), no gene assigned.
- Inosine + phosphate <=> Hypoxanthine + alpha-D-Ribose 1-phosphate in the cytosol. Purine-Nucleoside Phosphorylase (Inosine) (EC 2.4.2.1, 2.4.2.15), encoded by g.23632.CDS.118 or g.23632.CDS.799.
- Deoxyinosine + phosphate <=> 2-Deoxy-D-ribose 1-phosphate + Hypoxanthine in the cytosol. Purine-Nucleoside Phosphorylase (Deoxyinosine) (EC 2.4.2.1, 2.4.2.4), encoded by g.23632.CDS.799 or g.23632.CDS.118.
- 2-deoxyadenosine + phosphate <=> 2-Deoxy-D-ribose 1-phosphate + Adenine in the cytosol. Purine-Nucleoside Phosphorylase (Deoxyadenosine) (EC 2.4.2.1), encoded by g.23632.CDS.118 or g.23632.CDS.799.
- Deoxyguanosine + phosphate <=> 2-Deoxy-D-ribose 1-phosphate + Guanine in the cytosol. Purine-Nucleoside Phosphorylase (Deoxyguanosine) (EC 2.4.2.1, 2.4.2.4), encoded by g.23632.CDS.799 or g.23632.CDS.118.
- Guanosine + phosphate <=> Guanine + alpha-D-Ribose 1-phosphate in the cytosol. Purine-Nucleoside Phosphorylase (Guanosine) (EC 2.4.2.1, 2.4.2.15), encoded by g.23632.CDS.118 or g.23632.CDS.799.
- H2O + Ureidoglycine <=> Ammonium + (-)-Ureidoglycolate in the cytosol. Ureidoglycine aminohydrolase, encoded by g.23632.CDS.1216.
- 5-Phospho-alpha-D-ribose 1-diphosphate + Xanthine => Diphosphate + Xanthosine 5-phosphate in the cytosol. xanthine phosphoribosyltransferase (EC 2.4.2.22, 2.4.2.8), encoded by g.23632.CDS.57 or g.23632.CDS.1400.